One subsystem of 16bestgem Ectocarpus sp7, a genome-scale metabolic model of Ectocarpus: 3 reactions and 16 genes.

1. 3-Hydroxy-L-tyrosine carboxy-lyase
   H+ + L-dopa -> dopamine + CO2  (cytosol)
   Genes: (Ec_01_008630_1) or (Ec_14_004250_3 and Ec_14_004250_5 and Ec_14_004250_1 and Ec_14_004250_4) or (Ec_01_007390_1) or (Ec_16_000720_1 and Ec_16_000720_2)

2. L-Tyrosine:2-oxoglutarate aminotransferase
   L-tyrosine + 2-oxoglutarate <-> 3-(4-hydroxyphenyl)pyruvate + L-glutamate  (cytosol)
   Genes: (Ec_03_003270_1) or (Ec_12_000850_2 and Ec_12_000850_1) or (Ec_09_004540_1) or (Ec_23_003500_1) or (Ec_27_003130_1) or (Ec_06_001940_1) or (Ec_14_005830_1)

3. L-Tyrosine carboxy-lyase
   L-tyrosine + H+ -> tyramine + CO2  (cytosol)
   Genes: (Ec_01_008630_1) or (Ec_01_007390_1) or (Ec_16_000720_1 and Ec_16_000720_2) or (Ec_14_004250_3 and Ec_14_004250_5 and Ec_14_004250_1 and Ec_14_004250_4)

Subsystem: (S)-reticuline biosynthesis I